One subsystem of blankName (QuantitativeBiology/ai-hackathon-humangem), a genome-scale metabolic model of Homo sapiens: 24 reactions and 13 genes.

- 1827 ATP + 13 glycyl-tRNA(gly) + 1828 H2O + 63 L-alanyl-tRNA(ala) + 27 L-arginyl-tRNA(arg) + 17 L-asparaginyl-tRNA(asn) + 36 L-aspartyl-tRNA(asp) + 35 L-cysteinyl-tRNA(cys) + 20 L-glutaminyl-tRNA(gln) + 62 L-glutamyl-tRNA(glu) + 16 L-histidyl-tRNA(his) + 9 L-isoleucyl-tRNA(ile) + 64 L-leucyl-tRNA(leu) + 60 L-lysyl-tRNA(lys) + 7 L-methionyl-tRNA(met) + 35 L-phenylalanyl-tRNA(phe) + 24 L-prolyl-tRNA(pro) + 28 L-seryl-tRNA(ser) + 29 L-threonyl-tRNA(thr) + 2 L-tryptophanyl-tRNA(trp) + 19 L-tyrosyl-tRNA(tyr) + 43 L-valyl-tRNA(val) => 1827 ADP + albumin + 2425 H+ + 1827 Pi + 63 tRNA(ala) + 27 tRNA(arg) + 17 tRNA(asn) + 36 tRNA(asp) + 35 tRNA(cys) + 20 tRNA(gln) + 62 tRNA(glu) + 13 tRNA(gly) + 16 tRNA(his) + 9 tRNA(ile) + 64 tRNA(leu) + 60 tRNA(lys) + 7 tRNA(met) + 35 tRNA(phe) + 24 tRNA(pro) + 28 tRNA(ser) + 29 tRNA(thr) + 2 tRNA(trp) + 19 tRNA(tyr) + 43 tRNA(val) in the cytosol. MAR05151, encoded by ALB.
- 1269 ATP + 16 glycyl-tRNA(gly) + 1270 H2O + 34 L-alanyl-tRNA(ala) + 16 L-arginyl-tRNA(arg) + 19 L-asparaginyl-tRNA(asn) + 25 L-aspartyl-tRNA(asp) + 3 L-cysteinyl-tRNA(cys) + 17 L-glutaminyl-tRNA(gln) + 29 L-glutamyl-tRNA(glu) + 9 L-histidyl-tRNA(his) + 20 L-isoleucyl-tRNA(ile) + 59 L-leucyl-tRNA(leu) + 26 L-lysyl-tRNA(lys) + 14 L-methionyl-tRNA(met) + 25 L-phenylalanyl-tRNA(phe) + 16 L-prolyl-tRNA(pro) + 30 L-seryl-tRNA(ser) + 29 L-threonyl-tRNA(thr) + 3 L-tryptophanyl-tRNA(trp) + 9 L-tyrosyl-tRNA(tyr) + 24 L-valyl-tRNA(val) => 1269 ADP + antichymotrypsin + 1680 H+ + 1269 Pi + 34 tRNA(ala) + 16 tRNA(arg) + 19 tRNA(asn) + 25 tRNA(asp) + 3 tRNA(cys) + 17 tRNA(gln) + 29 tRNA(glu) + 16 tRNA(gly) + 9 tRNA(his) + 20 tRNA(ile) + 59 tRNA(leu) + 26 tRNA(lys) + 14 tRNA(met) + 25 tRNA(phe) + 16 tRNA(pro) + 30 tRNA(ser) + 29 tRNA(thr) + 3 tRNA(trp) + 9 tRNA(tyr) + 24 tRNA(val) in the cytosol. MAR05152, encoded by SERPINA3.
- 1254 ATP + 24 glycyl-tRNA(gly) + 1255 H2O + 26 L-alanyl-tRNA(ala) + 7 L-arginyl-tRNA(arg) + 19 L-asparaginyl-tRNA(asn) + 24 L-aspartyl-tRNA(asp) + 3 L-cysteinyl-tRNA(cys) + 18 L-glutaminyl-tRNA(gln) + 32 L-glutamyl-tRNA(glu) + 13 L-histidyl-tRNA(his) + 20 L-isoleucyl-tRNA(ile) + 51 L-leucyl-tRNA(leu) + 34 L-lysyl-tRNA(lys) + 10 L-methionyl-tRNA(met) + 27 L-phenylalanyl-tRNA(phe) + 19 L-prolyl-tRNA(pro) + 25 L-seryl-tRNA(ser) + 30 L-threonyl-tRNA(thr) + 3 L-tryptophanyl-tRNA(trp) + 6 L-tyrosyl-tRNA(tyr) + 27 L-valyl-tRNA(val) => 1254 ADP + antitrypsin + 1657 H+ + 1254 Pi + 26 tRNA(ala) + 7 tRNA(arg) + 19 tRNA(asn) + 24 tRNA(asp) + 3 tRNA(cys) + 18 tRNA(gln) + 32 tRNA(glu) + 24 tRNA(gly) + 13 tRNA(his) + 20 tRNA(ile) + 51 tRNA(leu) + 34 tRNA(lys) + 10 tRNA(met) + 27 tRNA(phe) + 19 tRNA(pro) + 25 tRNA(ser) + 30 tRNA(thr) + 3 tRNA(trp) + 6 tRNA(tyr) + 27 tRNA(val) in the cytosol. MAR05153, encoded by SERPINA1.
- 13683 ATP + 207 glycyl-tRNA(gly) + 13684 H2O + 275 L-alanyl-tRNA(ala) + 150 L-arginyl-tRNA(arg) + 247 L-asparaginyl-tRNA(asn) + 233 L-aspartyl-tRNA(asp) + 25 L-cysteinyl-tRNA(cys) + 230 L-glutaminyl-tRNA(gln) + 298 L-glutamyl-tRNA(glu) + 115 L-histidyl-tRNA(his) + 285 L-isoleucyl-tRNA(ile) + 533 L-leucyl-tRNA(leu) + 357 L-lysyl-tRNA(lys) + 79 L-methionyl-tRNA(met) + 224 L-phenylalanyl-tRNA(phe) + 171 L-prolyl-tRNA(pro) + 392 L-seryl-tRNA(ser) + 300 L-threonyl-tRNA(thr) + 37 L-tryptophanyl-tRNA(trp) + 151 L-tyrosyl-tRNA(tyr) + 252 L-valyl-tRNA(val) => 13683 ADP + apoB100 + 18220 H+ + 13683 Pi + 275 tRNA(ala) + 150 tRNA(arg) + 247 tRNA(asn) + 233 tRNA(asp) + 25 tRNA(cys) + 230 tRNA(gln) + 298 tRNA(glu) + 207 tRNA(gly) + 115 tRNA(his) + 285 tRNA(ile) + 533 tRNA(leu) + 357 tRNA(lys) + 79 tRNA(met) + 224 tRNA(phe) + 171 tRNA(pro) + 392 tRNA(ser) + 300 tRNA(thr) + 37 tRNA(trp) + 151 tRNA(tyr) + 252 tRNA(val) in the cytosol. MAR05154, encoded by APOB.
- 372 ATP + 6 glycyl-tRNA(gly) + 373 H2O + 11 L-alanyl-tRNA(ala) + 9 L-arginyl-tRNA(arg) + L-asparaginyl-tRNA(asn) + 8 L-aspartyl-tRNA(asp) + 2 L-cysteinyl-tRNA(cys) + 7 L-glutaminyl-tRNA(gln) + 5 L-glutamyl-tRNA(glu) + L-histidyl-tRNA(his) + 4 L-isoleucyl-tRNA(ile) + 20 L-leucyl-tRNA(leu) + 4 L-lysyl-tRNA(lys) + 5 L-methionyl-tRNA(met) + 3 L-phenylalanyl-tRNA(phe) + 9 L-prolyl-tRNA(pro) + 8 L-seryl-tRNA(ser) + 6 L-threonyl-tRNA(thr) + 4 L-tyrosyl-tRNA(tyr) + 11 L-valyl-tRNA(val) => 372 ADP + apo-[ACP] + 496 H+ + 372 Pi + 11 tRNA(ala) + 9 tRNA(arg) + tRNA(asn) + 8 tRNA(asp) + 2 tRNA(cys) + 7 tRNA(gln) + 5 tRNA(glu) + 6 tRNA(gly) + tRNA(his) + 4 tRNA(ile) + 20 tRNA(leu) + 4 tRNA(lys) + 5 tRNA(met) + 3 tRNA(phe) + 9 tRNA(pro) + 8 tRNA(ser) + 6 tRNA(thr) + 4 tRNA(tyr) + 11 tRNA(val) in the cytosol. MAR05155, no gene assigned.
- 261 ATP + 3 glycyl-tRNA(gly) + 262 H2O + 3 L-alanyl-tRNA(ala) + L-arginyl-tRNA(arg) + L-asparaginyl-tRNA(asn) + 13 L-aspartyl-tRNA(asp) + L-cysteinyl-tRNA(cys) + 3 L-glutaminyl-tRNA(gln) + 9 L-glutamyl-tRNA(glu) + L-histidyl-tRNA(his) + 8 L-isoleucyl-tRNA(ile) + 10 L-leucyl-tRNA(leu) + 7 L-lysyl-tRNA(lys) + 5 L-methionyl-tRNA(met) + 3 L-phenylalanyl-tRNA(phe) + 5 L-prolyl-tRNA(pro) + 3 L-seryl-tRNA(ser) + L-threonyl-tRNA(thr) + 4 L-tyrosyl-tRNA(tyr) + 6 L-valyl-tRNA(val) => 261 ADP + 334 H+ + mitoApo-[ACP] + 261 Pi + 3 tRNA(ala) + tRNA(arg) + tRNA(asn) + 13 tRNA(asp) + tRNA(cys) + 3 tRNA(gln) + 9 tRNA(glu) + 3 tRNA(gly) + tRNA(his) + 8 tRNA(ile) + 10 tRNA(leu) + 7 tRNA(lys) + 5 tRNA(met) + 3 tRNA(phe) + 5 tRNA(pro) + 3 tRNA(ser) + tRNA(thr) + 4 tRNA(tyr) + 6 tRNA(val) in the cytosol. MAR05156, no gene assigned.
- 249 ATP + 3 glycyl-tRNA(gly) + 250 H2O + 5 L-alanyl-tRNA(ala) + 4 L-arginyl-tRNA(arg) + L-asparaginyl-tRNA(asn) + 4 L-aspartyl-tRNA(asp) + 3 L-glutaminyl-tRNA(gln) + 8 L-glutamyl-tRNA(glu) + 4 L-isoleucyl-tRNA(ile) + 12 L-leucyl-tRNA(leu) + 9 L-lysyl-tRNA(lys) + 2 L-methionyl-tRNA(met) + 4 L-phenylalanyl-tRNA(phe) + 4 L-prolyl-tRNA(pro) + 9 L-seryl-tRNA(ser) + 3 L-threonyl-tRNA(thr) + L-tryptophanyl-tRNA(trp) + 7 L-valyl-tRNA(val) => 249 ADP + apoC1 + 333 H+ + 249 Pi + 5 tRNA(ala) + 4 tRNA(arg) + tRNA(asn) + 4 tRNA(asp) + 3 tRNA(gln) + 8 tRNA(glu) + 3 tRNA(gly) + 4 tRNA(ile) + 12 tRNA(leu) + 9 tRNA(lys) + 2 tRNA(met) + 4 tRNA(phe) + 4 tRNA(pro) + 9 tRNA(ser) + 3 tRNA(thr) + tRNA(trp) + 7 tRNA(val) in the cytosol. MAR05157, encoded by APOC1.
- 303 ATP + 5 glycyl-tRNA(gly) + 304 H2O + 7 L-alanyl-tRNA(ala) + 2 L-arginyl-tRNA(arg) + L-asparaginyl-tRNA(asn) + 4 L-aspartyl-tRNA(asp) + 8 L-glutaminyl-tRNA(gln) + 8 L-glutamyl-tRNA(glu) + L-isoleucyl-tRNA(ile) + 15 L-leucyl-tRNA(leu) + 6 L-lysyl-tRNA(lys) + 3 L-methionyl-tRNA(met) + 4 L-phenylalanyl-tRNA(phe) + 5 L-prolyl-tRNA(pro) + 9 L-seryl-tRNA(ser) + 10 L-threonyl-tRNA(thr) + L-tryptophanyl-tRNA(trp) + 5 L-tyrosyl-tRNA(tyr) + 7 L-valyl-tRNA(val) => 303 ADP + apoC2 + 400 H+ + 303 Pi + 7 tRNA(ala) + 2 tRNA(arg) + tRNA(asn) + 4 tRNA(asp) + 8 tRNA(gln) + 8 tRNA(glu) + 5 tRNA(gly) + tRNA(ile) + 15 tRNA(leu) + 6 tRNA(lys) + 3 tRNA(met) + 4 tRNA(phe) + 5 tRNA(pro) + 9 tRNA(ser) + 10 tRNA(thr) + tRNA(trp) + 5 tRNA(tyr) + 7 tRNA(val) in the cytosol. MAR05158, encoded by APOC2.
- 297 ATP + 3 glycyl-tRNA(gly) + 298 H2O + 15 L-alanyl-tRNA(ala) + 4 L-arginyl-tRNA(arg) + 7 L-aspartyl-tRNA(asp) + 6 L-glutaminyl-tRNA(gln) + 5 L-glutamyl-tRNA(glu) + L-histidyl-tRNA(his) + 11 L-leucyl-tRNA(leu) + 6 L-lysyl-tRNA(lys) + 3 L-methionyl-tRNA(met) + 4 L-phenylalanyl-tRNA(phe) + 3 L-prolyl-tRNA(pro) + 12 L-seryl-tRNA(ser) + 5 L-threonyl-tRNA(thr) + 3 L-tryptophanyl-tRNA(trp) + 2 L-tyrosyl-tRNA(tyr) + 9 L-valyl-tRNA(val) => 297 ADP + apoC3 + 394 H+ + 297 Pi + 15 tRNA(ala) + 4 tRNA(arg) + 7 tRNA(asp) + 6 tRNA(gln) + 5 tRNA(glu) + 3 tRNA(gly) + tRNA(his) + 11 tRNA(leu) + 6 tRNA(lys) + 3 tRNA(met) + 4 tRNA(phe) + 3 tRNA(pro) + 12 tRNA(ser) + 5 tRNA(thr) + 3 tRNA(trp) + 2 tRNA(tyr) + 9 tRNA(val) in the cytosol. MAR05159, encoded by APOC3.
- 8022 ATP + 262 glycyl-tRNA(gly) + 8023 H2O + 134 L-alanyl-tRNA(ala) + 134 L-arginyl-tRNA(arg) + 138 L-asparaginyl-tRNA(asn) + 176 L-aspartyl-tRNA(asp) + 48 L-cysteinyl-tRNA(cys) + 110 L-glutaminyl-tRNA(gln) + 186 L-glutamyl-tRNA(glu) + 62 L-histidyl-tRNA(his) + 104 L-isoleucyl-tRNA(ile) + 166 L-leucyl-tRNA(leu) + 154 L-lysyl-tRNA(lys) + 48 L-methionyl-tRNA(met) + 98 L-phenylalanyl-tRNA(phe) + 114 L-prolyl-tRNA(pro) + 278 L-seryl-tRNA(ser) + 182 L-threonyl-tRNA(thr) + 60 L-tryptophanyl-tRNA(trp) + 98 L-tyrosyl-tRNA(tyr) + 122 L-valyl-tRNA(val) => 8022 ADP + fibrinogen + 10622 H+ + 8022 Pi + 134 tRNA(ala) + 134 tRNA(arg) + 138 tRNA(asn) + 176 tRNA(asp) + 48 tRNA(cys) + 110 tRNA(gln) + 186 tRNA(glu) + 262 tRNA(gly) + 62 tRNA(his) + 104 tRNA(ile) + 166 tRNA(leu) + 154 tRNA(lys) + 48 tRNA(met) + 98 tRNA(phe) + 114 tRNA(pro) + 278 tRNA(ser) + 182 tRNA(thr) + 60 tRNA(trp) + 98 tRNA(tyr) + 122 tRNA(val) in the cytosol. MAR05160, encoded by FGA.
- 1218 ATP + 31 glycyl-tRNA(gly) + 1219 H2O + 30 L-alanyl-tRNA(ala) + 9 L-arginyl-tRNA(arg) + 21 L-asparaginyl-tRNA(asn) + 25 L-aspartyl-tRNA(asp) + 12 L-cysteinyl-tRNA(cys) + 17 L-glutaminyl-tRNA(gln) + 25 L-glutamyl-tRNA(glu) + 13 L-histidyl-tRNA(his) + 18 L-isoleucyl-tRNA(ile) + 31 L-leucyl-tRNA(leu) + 35 L-lysyl-tRNA(lys) + 5 L-methionyl-tRNA(met) + 8 L-phenylalanyl-tRNA(phe) + 21 L-prolyl-tRNA(pro) + 18 L-seryl-tRNA(ser) + 22 L-threonyl-tRNA(thr) + 8 L-tryptophanyl-tRNA(trp) + 21 L-tyrosyl-tRNA(tyr) + 36 L-valyl-tRNA(val) => 1218 ADP + 1618 H+ + haptoglobin + 1218 Pi + 30 tRNA(ala) + 9 tRNA(arg) + 21 tRNA(asn) + 25 tRNA(asp) + 12 tRNA(cys) + 17 tRNA(gln) + 25 tRNA(glu) + 31 tRNA(gly) + 13 tRNA(his) + 18 tRNA(ile) + 31 tRNA(leu) + 35 tRNA(lys) + 5 tRNA(met) + 8 tRNA(phe) + 21 tRNA(pro) + 18 tRNA(ser) + 22 tRNA(thr) + 8 tRNA(trp) + 21 tRNA(tyr) + 36 tRNA(val) in the cytosol. MAR05161, no gene assigned.
- 2430 ATP + 62 glycyl-tRNA(gly) + 2431 H2O + 37 L-alanyl-tRNA(ala) + 42 L-arginyl-tRNA(arg) + 40 L-asparaginyl-tRNA(asn) + 36 L-aspartyl-tRNA(asp) + 48 L-cysteinyl-tRNA(cys) + 31 L-glutaminyl-tRNA(gln) + 56 L-glutamyl-tRNA(glu) + 24 L-histidyl-tRNA(his) + 22 L-isoleucyl-tRNA(ile) + 48 L-leucyl-tRNA(leu) + 49 L-lysyl-tRNA(lys) + 11 L-methionyl-tRNA(met) + 21 L-phenylalanyl-tRNA(phe) + 69 L-prolyl-tRNA(pro) + 56 L-seryl-tRNA(ser) + 61 L-threonyl-tRNA(thr) + 19 L-tryptophanyl-tRNA(trp) + 30 L-tyrosyl-tRNA(tyr) + 48 L-valyl-tRNA(val) => 2430 ADP + 3239 H+ + 2430 Pi + plasminogen + 37 tRNA(ala) + 42 tRNA(arg) + 40 tRNA(asn) + 36 tRNA(asp) + 48 tRNA(cys) + 31 tRNA(gln) + 56 tRNA(glu) + 62 tRNA(gly) + 24 tRNA(his) + 22 tRNA(ile) + 48 tRNA(leu) + 49 tRNA(lys) + 11 tRNA(met) + 21 tRNA(phe) + 69 tRNA(pro) + 56 tRNA(ser) + 61 tRNA(thr) + 19 tRNA(trp) + 30 tRNA(tyr) + 48 tRNA(val) in the cytosol. MAR05162, encoded by PLG.
- 1866 ATP + 49 glycyl-tRNA(gly) + 1867 H2O + 42 L-alanyl-tRNA(ala) + 44 L-arginyl-tRNA(arg) + 25 L-asparaginyl-tRNA(asn) + 35 L-aspartyl-tRNA(asp) + 26 L-cysteinyl-tRNA(cys) + 26 L-glutaminyl-tRNA(gln) + 51 L-glutamyl-tRNA(glu) + 13 L-histidyl-tRNA(his) + 22 L-isoleucyl-tRNA(ile) + 51 L-leucyl-tRNA(leu) + 29 L-lysyl-tRNA(lys) + 9 L-methionyl-tRNA(met) + 21 L-phenylalanyl-tRNA(phe) + 33 L-prolyl-tRNA(pro) + 38 L-seryl-tRNA(ser) + 36 L-threonyl-tRNA(thr) + 14 L-tryptophanyl-tRNA(trp) + 21 L-tyrosyl-tRNA(tyr) + 37 L-valyl-tRNA(val) => 1866 ADP + 2475 H+ + 1866 Pi + prothrombin + 42 tRNA(ala) + 44 tRNA(arg) + 25 tRNA(asn) + 35 tRNA(asp) + 26 tRNA(cys) + 26 tRNA(gln) + 51 tRNA(glu) + 49 tRNA(gly) + 13 tRNA(his) + 22 tRNA(ile) + 51 tRNA(leu) + 29 tRNA(lys) + 9 tRNA(met) + 21 tRNA(phe) + 33 tRNA(pro) + 38 tRNA(ser) + 36 tRNA(thr) + 14 tRNA(trp) + 21 tRNA(tyr) + 37 tRNA(val) in the cytosol. MAR05163, encoded by F2.
- 2094 ATP + 52 glycyl-tRNA(gly) + 2095 H2O + 61 L-alanyl-tRNA(ala) + 27 L-arginyl-tRNA(arg) + 34 L-asparaginyl-tRNA(asn) + 45 L-aspartyl-tRNA(asp) + 40 L-cysteinyl-tRNA(cys) + 17 L-glutaminyl-tRNA(gln) + 42 L-glutamyl-tRNA(glu) + 19 L-histidyl-tRNA(his) + 15 L-isoleucyl-tRNA(ile) + 65 L-leucyl-tRNA(leu) + 58 L-lysyl-tRNA(lys) + 10 L-methionyl-tRNA(met) + 28 L-phenylalanyl-tRNA(phe) + 32 L-prolyl-tRNA(pro) + 41 L-seryl-tRNA(ser) + 30 L-threonyl-tRNA(thr) + 8 L-tryptophanyl-tRNA(trp) + 26 L-tyrosyl-tRNA(tyr) + 48 L-valyl-tRNA(val) => MAM00186c + 2094 ADP + 2790 H+ + 2094 Pi + 61 tRNA(ala) + 27 tRNA(arg) + 34 tRNA(asn) + 45 tRNA(asp) + 40 tRNA(cys) + 17 tRNA(gln) + 42 tRNA(glu) + 52 tRNA(gly) + 19 tRNA(his) + 15 tRNA(ile) + 65 tRNA(leu) + 58 tRNA(lys) + 10 tRNA(met) + 28 tRNA(phe) + 32 tRNA(pro) + 41 tRNA(ser) + 30 tRNA(thr) + 8 tRNA(trp) + 26 tRNA(tyr) + 48 tRNA(val) in the cytosol. MAR05164, encoded by TFRC.
- 951 ATP + 18 glycyl-tRNA(gly) + 952 H2O + 39 L-alanyl-tRNA(ala) + 34 L-arginyl-tRNA(arg) + L-asparaginyl-tRNA(asn) + 11 L-aspartyl-tRNA(asp) + 2 L-cysteinyl-tRNA(cys) + 32 L-glutaminyl-tRNA(gln) + 40 L-glutamyl-tRNA(glu) + 2 L-histidyl-tRNA(his) + 2 L-isoleucyl-tRNA(ile) + 41 L-leucyl-tRNA(leu) + 13 L-lysyl-tRNA(lys) + 8 L-methionyl-tRNA(met) + 4 L-phenylalanyl-tRNA(phe) + 8 L-prolyl-tRNA(pro) + 14 L-seryl-tRNA(ser) + 12 L-threonyl-tRNA(thr) + 8 L-tryptophanyl-tRNA(trp) + 4 L-tyrosyl-tRNA(tyr) + 24 L-valyl-tRNA(val) => 951 ADP + apoE + 1264 H+ + 951 Pi + 39 tRNA(ala) + 34 tRNA(arg) + tRNA(asn) + 11 tRNA(asp) + 2 tRNA(cys) + 32 tRNA(gln) + 40 tRNA(glu) + 18 tRNA(gly) + 2 tRNA(his) + 2 tRNA(ile) + 41 tRNA(leu) + 13 tRNA(lys) + 8 tRNA(met) + 4 tRNA(phe) + 8 tRNA(pro) + 14 tRNA(ser) + 12 tRNA(thr) + 8 tRNA(trp) + 4 tRNA(tyr) + 24 tRNA(val) in the cytosol. MAR05165, encoded by APOE.
- 801 ATP + 11 glycyl-tRNA(gly) + 802 H2O + 23 L-alanyl-tRNA(ala) + 17 L-arginyl-tRNA(arg) + 5 L-asparaginyl-tRNA(asn) + 16 L-aspartyl-tRNA(asp) + 19 L-glutaminyl-tRNA(gln) + 30 L-glutamyl-tRNA(glu) + 6 L-histidyl-tRNA(his) + 41 L-leucyl-tRNA(leu) + 22 L-lysyl-tRNA(lys) + 4 L-methionyl-tRNA(met) + 8 L-phenylalanyl-tRNA(phe) + 10 L-prolyl-tRNA(pro) + 16 L-seryl-tRNA(ser) + 12 L-threonyl-tRNA(thr) + 5 L-tryptophanyl-tRNA(trp) + 7 L-tyrosyl-tRNA(tyr) + 15 L-valyl-tRNA(val) => 801 ADP + apoA1 + 1061 H+ + 801 Pi + 23 tRNA(ala) + 17 tRNA(arg) + 5 tRNA(asn) + 16 tRNA(asp) + 19 tRNA(gln) + 30 tRNA(glu) + 11 tRNA(gly) + 6 tRNA(his) + 41 tRNA(leu) + 22 tRNA(lys) + 4 tRNA(met) + 8 tRNA(phe) + 10 tRNA(pro) + 16 tRNA(ser) + 12 tRNA(thr) + 5 tRNA(trp) + 7 tRNA(tyr) + 15 tRNA(val) in the cytosol. MAR05166 (EC 3.4.24.19), encoded by BMP1.
- 315 ATP + 5 glycyl-tRNA(gly) + 316 H2O + 8 L-alanyl-tRNA(ala) + 3 L-asparaginyl-tRNA(asn) + 7 L-aspartyl-tRNA(asp) + 5 L-cysteinyl-tRNA(cys) + 5 L-glutaminyl-tRNA(gln) + 10 L-glutamyl-tRNA(glu) + L-histidyl-tRNA(his) + 4 L-isoleucyl-tRNA(ile) + 6 L-leucyl-tRNA(leu) + 12 L-lysyl-tRNA(lys) + 3 L-methionyl-tRNA(met) + 9 L-phenylalanyl-tRNA(phe) + 3 L-prolyl-tRNA(pro) + 7 L-seryl-tRNA(ser) + 4 L-threonyl-tRNA(thr) + L-tryptophanyl-tRNA(trp) + L-tyrosyl-tRNA(tyr) + 11 L-valyl-tRNA(val) => 315 ADP + 415 H+ + 315 Pi + thioredoxin + 8 tRNA(ala) + 3 tRNA(asn) + 7 tRNA(asp) + 5 tRNA(cys) + 5 tRNA(gln) + 10 tRNA(glu) + 5 tRNA(gly) + tRNA(his) + 4 tRNA(ile) + 6 tRNA(leu) + 12 tRNA(lys) + 3 tRNA(met) + 9 tRNA(phe) + 3 tRNA(pro) + 7 tRNA(ser) + 4 tRNA(thr) + tRNA(trp) + tRNA(tyr) + 11 tRNA(val) in the cytosol. MAR05167, no gene assigned. PMID 14702039, 15164053, 16097034, 1874447, 1998498, 2176490, 2785919, 3170595.
- 498 ATP + 10 glycyl-tRNA(gly) + 499 H2O + 11 L-alanyl-tRNA(ala) + 9 L-arginyl-tRNA(arg) + 4 L-asparaginyl-tRNA(asn) + 12 L-aspartyl-tRNA(asp) + 3 L-cysteinyl-tRNA(cys) + 10 L-glutaminyl-tRNA(gln) + 6 L-glutamyl-tRNA(glu) + 3 L-histidyl-tRNA(his) + 9 L-isoleucyl-tRNA(ile) + 15 L-leucyl-tRNA(leu) + 11 L-lysyl-tRNA(lys) + 4 L-methionyl-tRNA(met) + 6 L-phenylalanyl-tRNA(phe) + 12 L-prolyl-tRNA(pro) + 8 L-seryl-tRNA(ser) + 12 L-threonyl-tRNA(thr) + 2 L-tryptophanyl-tRNA(trp) + 2 L-tyrosyl-tRNA(tyr) + 17 L-valyl-tRNA(val) => 498 ADP + 666 H+ + mitothioredoxin + 498 Pi + 11 tRNA(ala) + 9 tRNA(arg) + 4 tRNA(asn) + 12 tRNA(asp) + 3 tRNA(cys) + 10 tRNA(gln) + 6 tRNA(glu) + 10 tRNA(gly) + 3 tRNA(his) + 9 tRNA(ile) + 15 tRNA(leu) + 11 tRNA(lys) + 4 tRNA(met) + 6 tRNA(phe) + 12 tRNA(pro) + 8 tRNA(ser) + 12 tRNA(thr) + 2 tRNA(trp) + 2 tRNA(tyr) + 17 tRNA(val) in the cytosol. MAR05168, no gene assigned. PMID 10591208, 12032145, 12080052, 15461802, 15489334, 16195549.
- 855 ATP + 21 glycyl-tRNA(gly) + 856 H2O + 21 L-alanyl-tRNA(ala) + 20 L-arginyl-tRNA(arg) + 11 L-asparaginyl-tRNA(asn) + 10 L-aspartyl-tRNA(asp) + 5 L-cysteinyl-tRNA(cys) + 17 L-glutaminyl-tRNA(gln) + 22 L-glutamyl-tRNA(glu) + 6 L-histidyl-tRNA(his) + 10 L-isoleucyl-tRNA(ile) + 31 L-leucyl-tRNA(leu) + 19 L-lysyl-tRNA(lys) + 12 L-methionyl-tRNA(met) + 6 L-phenylalanyl-tRNA(phe) + 12 L-prolyl-tRNA(pro) + 20 L-seryl-tRNA(ser) + 12 L-threonyl-tRNA(thr) + 5 L-tryptophanyl-tRNA(trp) + 4 L-tyrosyl-tRNA(tyr) + 21 L-valyl-tRNA(val) => 855 ADP + 1147 H+ + 855 Pi + STAR + 21 tRNA(ala) + 20 tRNA(arg) + 11 tRNA(asn) + 10 tRNA(asp) + 5 tRNA(cys) + 17 tRNA(gln) + 22 tRNA(glu) + 21 tRNA(gly) + 6 tRNA(his) + 10 tRNA(ile) + 31 tRNA(leu) + 19 tRNA(lys) + 12 tRNA(met) + 6 tRNA(phe) + 12 tRNA(pro) + 20 tRNA(ser) + 12 tRNA(thr) + 5 tRNA(trp) + 4 tRNA(tyr) + 21 tRNA(val) in the cytosol. MAR05169, no gene assigned.
- 579 ATP + 13 glycyl-tRNA(gly) + 580 H2O + 10 L-alanyl-tRNA(ala) + 4 L-arginyl-tRNA(arg) + 3 L-asparaginyl-tRNA(asn) + 9 L-aspartyl-tRNA(asp) + 8 L-cysteinyl-tRNA(cys) + 4 L-glutaminyl-tRNA(gln) + 11 L-glutamyl-tRNA(glu) + 3 L-histidyl-tRNA(his) + 12 L-isoleucyl-tRNA(ile) + 28 L-leucyl-tRNA(leu) + 11 L-lysyl-tRNA(lys) + 4 L-methionyl-tRNA(met) + 5 L-phenylalanyl-tRNA(phe) + 19 L-prolyl-tRNA(pro) + 20 L-seryl-tRNA(ser) + 10 L-threonyl-tRNA(thr) + 3 L-tryptophanyl-tRNA(trp) + 4 L-tyrosyl-tRNA(tyr) + 12 L-valyl-tRNA(val) => 579 ADP + GM2A + 767 H+ + 579 Pi + 10 tRNA(ala) + 4 tRNA(arg) + 3 tRNA(asn) + 9 tRNA(asp) + 8 tRNA(cys) + 4 tRNA(gln) + 11 tRNA(glu) + 13 tRNA(gly) + 3 tRNA(his) + 12 tRNA(ile) + 28 tRNA(leu) + 11 tRNA(lys) + 4 tRNA(met) + 5 tRNA(phe) + 19 tRNA(pro) + 20 tRNA(ser) + 10 tRNA(thr) + 3 tRNA(trp) + 4 tRNA(tyr) + 12 tRNA(val) in the cytosol. MAR05170, no gene assigned.
- 975 ATP + 28 glycyl-tRNA(gly) + 976 H2O + 38 L-alanyl-tRNA(ala) + 23 L-arginyl-tRNA(arg) + 5 L-asparaginyl-tRNA(asn) + 14 L-aspartyl-tRNA(asp) + 6 L-cysteinyl-tRNA(cys) + 7 L-glutaminyl-tRNA(gln) + 15 L-glutamyl-tRNA(glu) + 10 L-histidyl-tRNA(his) + 6 L-isoleucyl-tRNA(ile) + 37 L-leucyl-tRNA(leu) + 14 L-lysyl-tRNA(lys) + 14 L-methionyl-tRNA(met) + 10 L-phenylalanyl-tRNA(phe) + 26 L-prolyl-tRNA(pro) + 25 L-seryl-tRNA(ser) + 10 L-threonyl-tRNA(thr) + 3 L-tryptophanyl-tRNA(trp) + 14 L-tyrosyl-tRNA(tyr) + 20 L-valyl-tRNA(val) => 975 ADP + apocytochrome-C + 1308 H+ + 975 Pi + 38 tRNA(ala) + 23 tRNA(arg) + 5 tRNA(asn) + 14 tRNA(asp) + 6 tRNA(cys) + 7 tRNA(gln) + 15 tRNA(glu) + 28 tRNA(gly) + 10 tRNA(his) + 6 tRNA(ile) + 37 tRNA(leu) + 14 tRNA(lys) + 14 tRNA(met) + 10 tRNA(phe) + 26 tRNA(pro) + 25 tRNA(ser) + 10 tRNA(thr) + 3 tRNA(trp) + 14 tRNA(tyr) + 20 tRNA(val) in the cytosol. MAR05171, no gene assigned.
- 1050 ATP + 18 glycyl-tRNA(gly) + 1051 H2O + 22 L-alanyl-tRNA(ala) + 12 L-arginyl-tRNA(arg) + 12 L-asparaginyl-tRNA(asn) + 26 L-aspartyl-tRNA(asp) + 6 L-cysteinyl-tRNA(cys) + 14 L-glutaminyl-tRNA(gln) + 15 L-glutamyl-tRNA(glu) + 9 L-histidyl-tRNA(his) + 12 L-isoleucyl-tRNA(ile) + 39 L-leucyl-tRNA(leu) + 18 L-lysyl-tRNA(lys) + 8 L-methionyl-tRNA(met) + 20 L-phenylalanyl-tRNA(phe) + 15 L-prolyl-tRNA(pro) + 31 L-seryl-tRNA(ser) + 25 L-threonyl-tRNA(thr) + 7 L-tryptophanyl-tRNA(trp) + 13 L-tyrosyl-tRNA(tyr) + 28 L-valyl-tRNA(val) => 1050 ADP + glycogenin + 1389 H+ + 1050 Pi + 22 tRNA(ala) + 12 tRNA(arg) + 12 tRNA(asn) + 26 tRNA(asp) + 6 tRNA(cys) + 14 tRNA(gln) + 15 tRNA(glu) + 18 tRNA(gly) + 9 tRNA(his) + 12 tRNA(ile) + 39 tRNA(leu) + 18 tRNA(lys) + 8 tRNA(met) + 20 tRNA(phe) + 15 tRNA(pro) + 31 tRNA(ser) + 25 tRNA(thr) + 7 tRNA(trp) + 13 tRNA(tyr) + 28 tRNA(val) in the cytosol. MAR05172, no gene assigned. PMID 10395894, 10721716, 15489334, 8602861, 8661012.
- 1425 ATP + 32 glycyl-tRNA(gly) + 1426 H2O + 34 L-alanyl-tRNA(ala) + 22 L-arginyl-tRNA(arg) + 20 L-asparaginyl-tRNA(asn) + 22 L-aspartyl-tRNA(asp) + 10 L-cysteinyl-tRNA(cys) + 13 L-glutaminyl-tRNA(gln) + 31 L-glutamyl-tRNA(glu) + 16 L-histidyl-tRNA(his) + 25 L-isoleucyl-tRNA(ile) + 38 L-leucyl-tRNA(leu) + 35 L-lysyl-tRNA(lys) + 7 L-methionyl-tRNA(met) + 21 L-phenylalanyl-tRNA(phe) + 20 L-prolyl-tRNA(pro) + 43 L-seryl-tRNA(ser) + 25 L-threonyl-tRNA(thr) + 9 L-tryptophanyl-tRNA(trp) + 17 L-tyrosyl-tRNA(tyr) + 35 L-valyl-tRNA(val) => 1425 ADP + 1904 H+ + LPL + 1425 Pi + 34 tRNA(ala) + 22 tRNA(arg) + 20 tRNA(asn) + 22 tRNA(asp) + 10 tRNA(cys) + 13 tRNA(gln) + 31 tRNA(glu) + 32 tRNA(gly) + 16 tRNA(his) + 25 tRNA(ile) + 38 tRNA(leu) + 35 tRNA(lys) + 7 tRNA(met) + 21 tRNA(phe) + 20 tRNA(pro) + 43 tRNA(ser) + 25 tRNA(thr) + 9 tRNA(trp) + 17 tRNA(tyr) + 35 tRNA(val) in the cytosol. MAR05174, no gene assigned.
- 0.6 alanine + 0.377 arginine + 0.2881 asparagine + 0.359 aspartate + 0.145 cysteine + 0.386 glutamate + 0.322 glutamine + 0.538 glycine + 0.143 histidine + 0.324 isoleucine + 0.564 leucine + 0.57 lysine + 0.138 methionine + 0.219 phenylalanine + 0.313 proline + 0.43 serine + 0.386 threonine + 0.044 tryptophan + 0.182 tyrosine + 0.416 valine => [protein] in the cytosol. PROTEIN_BS, no gene assigned.

Genes: ALB, SERPINA3, SERPINA1, APOB, APOC1, APOC2, APOC3, FGA, PLG, F2, TFRC, APOE, BMP1

Subsystem: Protein assembly